Benzoate degradation in Levilactobacillus parabrevis ATCC 53295
Subsystem of Lactobacillus parabrevis ATCC 53295 (Tjmoutinho/Lactobacillus), a genome-scale metabolic model of Levilactobacillus parabrevis ATCC 53295. It holds 3 reactions and 4 genes.
The model file names no subsystems; reactions are grouped by the subsystem or pathway that their identifiers have in BiGG, VMH, KEGG or MetaCyc, so a group may be only a fragment of its pathway.

1. (S)-3-Hydroxybutanoyl-CoA:NADP+ oxidoreductase, EC 1.1.1.157
   NADP + (S)-3-Hydroxybutyryl-CoA ⇌ NADPH + H+ + Acetoacetyl-CoA  (cytosol)
   Genes: 1267003_._4_._peg_._1688 or 1267003_._4_._peg_._1688

2. 4-Carboxymuconolactone carboxy-lyase, EC 4.1.1.44
   H+ + 4-Carboxymuconolactone → CO2 + 3-oxoadipate-enol-lactone  (cytosol)
   Genes: 1267003_._4_._peg_._544 or 1267003_._4_._peg_._545

3. 4-oxalocrotonate tautomerase, EC 5.3.2.-, 5.3.2.6
   2-Hydroxymuconate → 4-Oxalocrotonate  (cytosol)
   Genes: 1267003_._4_._peg_._1987

Genes: 1267003_._4_._peg_._1688, 1267003_._4_._peg_._544, 1267003_._4_._peg_._545, 1267003_._4_._peg_._1987